Organism: Saccharomyces cerevisiae S288C
Source: YMDB

Reactions of these enzymes among the pathway's metabolites:
1. PA(10:0/18:1(11Z)) + Hydrogen Ion + Cytidine triphosphate => Pyrophosphate + CDP-DG(10:0/18:1(11Z)); enzyme: Phosphatidate cytidylyltransferase (CDS1), Phosphatidate cytidylyltransferase, mitochondrial (TAM41)
2. CDP-DG(10:0/18:1(11Z)) + Glycerol 3-phosphate => PGP(16:0/16:0) + Hydrogen Ion + Cytidine monophosphate; enzyme: CDP-diacylglycerol--glycerol-3-phosphate 3-phosphatidyltransferase (PGS1)
3. PGP(16:0/16:0) + water => phosphate + PG(16:0/16:0); enzyme: Phosphatidylglycerophosphatase GEP4, mitochondrial (GEP4)
4. PG(16:0/16:0) + CDP-DG(18:1(9Z)/26:0) => Cytidine monophosphate + Hydrogen Ion + CL(10:0/18:1(11Z)/18:1(9Z)/26:0); enzyme: Cardiolipin synthase (CRD1)
5. CL(10:0/18:1(11Z)/18:1(9Z)/26:0) => 1-MLCL(0:0/16:0/16:0/16:0); enzyme: Cld1p (N1P9W4)
6. 2-MLCL(16:0/16:0/16:0/0:0) => CL(10:0/18:1(11Z)/18:1(9Z)/26:0); enzyme: Taz1p (N1NWI7)

Proteins:
Probable 1-acyl-sn-glycerol-3-phosphate acyltransferase (SLC1, YDL052C, P33333); Glycerol-3-phosphate O-acyltransferase 1 (GPT1, YBL011W, P32784); Glycerol-3-phosphate O-acyltransferase 2 (GPT2, YKR067W, P36148); Lysophospholipid acyltransferase (ALE1, YOR175C, Q08548); CDP-diacylglycerol--glycerol-3-phosphate 3-phosphatidyltransferase (PGS1, YCL004W, P25578); Phosphatidate cytidylyltransferase (CDS1, YBR029C, P38221); Cardiolipin synthase (CRD1, YDL142C, Q07560); Lipase 5 (TGL5, YOR081C, Q12043); Lipase 4 (TGL4, YKR089C, P36165); Phosphatidylglycerophosphatase GEP4, mitochondrial (GEP4, YHR100C, P38812); Taz1p (N1NWI7); Cld1p (N1P9W4); Mitochondrial distribution and morphology protein 35 (MDM35, YKL053C-A, O60200); Mitochondrial distribution and morphology protein 10 (MDM10, YAL010C, P18409); Maintenance of mitochondrial morphology protein 1 (MMM1, YLL006W, P41800); Mitochondrial distribution and morphology protein 34 (MDM34, YGL219C, P53083); Phosphatidate cytidylyltransferase, mitochondrial (TAM41, YGR046W, P53230); Protein UPS1, mitochondrial (UPS1, YLR193C, Q05776); Lysophosphatidic acid:oleoyl-CoA acyltransferase 1 (LOA1, YPR139C, Q06508); Mitochondrial distribution and morphology protein 12 (MDM12, YOL009C, Q92328)

Metabolites:
Coenzyme A; Glycerol 3-phosphate; Pyrophosphate; LPA(16:0/0:0); Cytidine triphosphate; Palmityl-CoA; Dihydroxyacetone phosphate; Cytidine monophosphate; NADPH; NADP; hexadec-2-enoyl-CoA; palmitoyl-CoA; hydron; water; phosphate; PA(16:0/16:1(9Z)); CL(10:0/18:1(11Z)/18:1(9Z)/26:0); 1-MLCL(0:0/16:0/16:0/16:0); 2-MLCL(16:0/16:0/16:0/0:0); CDP-DG(10:0/18:1(11Z)); CDP-DG(18:1(9Z)/26:0); PA(10:0/18:1(11Z)); PGP(16:0/16:0); PG(16:0/16:0); Glycerone phosphate

Pathway: Cardiolipin Biosynthesis CL(10:0/18:1(11Z)/18:1(9Z)/26:0) (PW005715)